One subsystem of AGORA 1.03 Bacteroides sp. 3_1_19, a genome-scale metabolic model of Bacteroides sp. 3_1_19: 5 reactions and 8 genes.

reaction | equation | compartment | EC | gene rule | PMID
Myo-Inositol 1-Phosphatase | H2O + 1D-myo-inositol 1-phosphate(2-) → myo-inositol + phosphate | cytosol | 3.1.3.25 | 469592.4.peg.3136 | -
inositol 2 dehydrogenase | myo-inositol + NAD+ → 2-Inosose + H+ + NADH | cytosol | 1.1.1.18 | 469592.4.peg.2400 or 469592.4.peg.2431 or (469592.4.peg.3158 and 469592.4.peg.3161) or 469592.4.peg.3362 | -
2-Inosose dehydratase | 2-Inosose → D-2,3-Diketo 4-deoxy-epi-inositol + H2O | cytosol | 4.2.1.44 | 469592.4.peg.2430 or 469592.4.peg.689 | -
Myo-Inositol 3-Phosphatase | H2O + 1D-myo-inositol 3-phosphate(2-) → myo-inositol + phosphate | cytosol | 3.1.3.25 | 469592.4.peg.3136 | -
Myo-Inositol 4-Phosphatase | H2O + 1D-myo-inositol 4-phosphate(2-) → myo-inositol + phosphate | cytosol | 3.1.3.25 | 469592.4.peg.3136 | -

Subsystem: Inositol phosphate metabolism